A KEGG organism pathway
Organism: Bradyrhizobium genosp. A (Prokaryotes > Bacteria > Alphaproteobacteria > Bradyrhizobium)
Derived from the reference map by orthology, which does not show that the pathway is active here.
Only part of this genome's gene assignments is listed here.

Genes
- ligA (ACP2YP_30445): DNA ligase (NAD+) [K01972; EC 6.5.1.2]
- dnaG (ACP2YP_32255): DNA primase [K02316; EC 2.7.7.101]
- polA (ACP2YP_37575): DNA polymerase I [K02335; EC 2.7.7.7]
- dnaE (ACP2YP_21700): DNA polymerase III subunit alpha [K02337; EC 2.7.7.7]
- dnaN (ACP2YP_00010): DNA polymerase III subunit beta [K02338; EC 2.7.7.7]
- rnhA (ACP2YP_36565): ribonuclease HI [K03469; EC 3.1.26.4]

The pathway described above: DNA replication - Bradyrhizobium genosp. A
KEGG pathway bgea03030
Class: Genetic Information Processing > Replication and repair
